# Metabolic pathways - Candidatus Andeanibacterium colombiense (part 1 of 7)
KEGG pathway acob01100
Organism: Candidatus Andeanibacterium colombiense (Prokaryotes > Bacteria > Alphaproteobacteria > Andeanibacterium)
The steps and any description are KEGG's general ones. This genome's genes are matched to them by orthology.
Class: Pathway map

[Fatty acid biosynthesis, elongation (module M00083, complete in this genome)]
Step 1: Acetyl-[acyl-carrier protein] + Malonyl-[acyl-carrier protein] <=> Acetoacetyl-[acp]. Acetyl-[acyl-carrier protein] + Malonyl-[acyl-carrier protein] <=> Acetoacetyl-[acp] + CO2 + Acyl-carrier protein (R04355, EC 2.3.1.179). Catalysed by 3-oxoacyl-[acyl-carrier-protein] synthase II: fabF (P0Y56_00400).
Step 2: Acetoacetyl-[acp] <=> (3R)-3-Hydroxybutanoyl-[acyl-carrier protein]. (3R)-3-Hydroxybutanoyl-[acyl-carrier protein] + NADP+ <=> Acetoacetyl-[acp] + NADPH + H+ (R04533, EC 1.1.1.100). Catalysed by 3-oxoacyl-[acyl-carrier protein] reductase: P0Y56_02720, fabG (P0Y56_02960), P0Y56_04230, P0Y56_14845.
Step 3: (3R)-3-Hydroxybutanoyl-[acyl-carrier protein] <=> But-2-enoyl-[acyl-carrier protein]. (3R)-3-Hydroxybutanoyl-[acyl-carrier protein] <=> But-2-enoyl-[acyl-carrier protein] + H2O (R04428, EC 4.2.1.59). Catalysed by 3-hydroxyacyl-[acyl-carrier-protein] dehydratase: fabZ (P0Y56_00200).
Step 4: But-2-enoyl-[acyl-carrier protein] <=> Butyryl-[acp]. Butyryl-[acp] + NAD+ <=> But-2-enoyl-[acyl-carrier protein] + NADH + H+ (R04429, EC 1.3.1.9). Catalysed by enoyl-[acyl-carrier protein] reductase I: fabI (P0Y56_10915); enoyl-[acyl-carrier protein] reductase II: P0Y56_11940. Alternatively: Butyryl-[acp] + NADP+ <=> But-2-enoyl-[acyl-carrier protein] + NADPH + H+ (R04430, EC 1.3.1.10). Catalysed by enoyl-[acyl-carrier protein] reductase I: fabI.
Step 5: Butyryl-[acp] + Malonyl-[acyl-carrier protein] <=> 3-Oxohexanoyl-[acp]. Butyryl-[acp] + Malonyl-[acyl-carrier protein] <=> 3-Oxohexanoyl-[acp] + CO2 + Acyl-carrier protein (R04952, EC 2.3.1.179). Catalysed by 3-oxoacyl-[acyl-carrier-protein] synthase II: fabF.
Step 6: 3-Oxohexanoyl-[acp] <=> (3R)-3-Hydroxyhexanoyl-[acyl-carrier protein]. (3R)-3-Hydroxyhexanoyl-[acyl-carrier protein] + NADP+ <=> 3-Oxohexanoyl-[acp] + NADPH + H+ (R04953, EC 1.1.1.100). Catalysed by 3-oxoacyl-[acyl-carrier protein] reductase: P0Y56_02720, fabG, P0Y56_04230, P0Y56_14845.
Step 7: (3R)-3-Hydroxyhexanoyl-[acyl-carrier protein] <=> trans-Hex-2-enoyl-[acp]. (3R)-3-Hydroxyhexanoyl-[acyl-carrier protein] <=> trans-Hex-2-enoyl-[acp] + H2O (R04954, EC 4.2.1.59). Catalysed by 3-hydroxyacyl-[acyl-carrier-protein] dehydratase: fabZ.
Step 8: trans-Hex-2-enoyl-[acp] <=> Hexanoyl-[acp]. Hexanoyl-[acp] + NAD+ <=> trans-Hex-2-enoyl-[acp] + NADH + H+ (R04955, EC 1.3.1.9). Catalysed by enoyl-[acyl-carrier protein] reductase I: fabI; enoyl-[acyl-carrier protein] reductase II: P0Y56_11940. Alternatively: Hexanoyl-[acp] + NADP+ <=> trans-Hex-2-enoyl-[acp] + NADPH + H+ (R04956, EC 1.3.1.10). Catalysed by enoyl-[acyl-carrier protein] reductase I: fabI.
Step 9: Hexanoyl-[acp] + Malonyl-[acyl-carrier protein] <=> 3-Oxooctanoyl-[acp]. Hexanoyl-[acp] + Malonyl-[acyl-carrier protein] <=> 3-Oxooctanoyl-[acp] + CO2 + Acyl-carrier protein (R04957, EC 2.3.1.179). Catalysed by 3-oxoacyl-[acyl-carrier-protein] synthase II: fabF.
Step 10: 3-Oxooctanoyl-[acp] <=> (3R)-3-Hydroxyoctanoyl-[acyl-carrier protein]. (3R)-3-Hydroxyoctanoyl-[acyl-carrier protein] + NADP+ <=> 3-Oxooctanoyl-[acp] + NADPH + H+ (R04536, EC 1.1.1.100). Catalysed by 3-oxoacyl-[acyl-carrier protein] reductase: P0Y56_02720, fabG, P0Y56_04230, P0Y56_14845.
Step 11: (3R)-3-Hydroxyoctanoyl-[acyl-carrier protein] <=> trans-Oct-2-enoyl-[acp]. (3R)-3-Hydroxyoctanoyl-[acyl-carrier protein] <=> trans-Oct-2-enoyl-[acp] + H2O (R04537, EC 4.2.1.59). Catalysed by 3-hydroxyacyl-[acyl-carrier-protein] dehydratase: fabZ.
Step 12: trans-Oct-2-enoyl-[acp] <=> Octanoyl-[acp]. Octanoyl-[acp] + NAD+ <=> trans-Oct-2-enoyl-[acp] + NADH + H+ (R04958, EC 1.3.1.9). Catalysed by enoyl-[acyl-carrier protein] reductase I: fabI; enoyl-[acyl-carrier protein] reductase II: P0Y56_11940. Alternatively: Octanoyl-[acp] + NADP+ <=> trans-Oct-2-enoyl-[acp] + NADPH + H+ (R04959, EC 1.3.1.10). Catalysed by enoyl-[acyl-carrier protein] reductase I: fabI.
Step 13: Octanoyl-[acp] + Malonyl-[acyl-carrier protein] <=> 3-Oxodecanoyl-[acp]. Octanoyl-[acp] + Malonyl-[acyl-carrier protein] <=> 3-Oxodecanoyl-[acp] + CO2 + Acyl-carrier protein (R04960, EC 2.3.1.179). Catalysed by 3-oxoacyl-[acyl-carrier-protein] synthase II: fabF.
Step 14: 3-Oxodecanoyl-[acp] <=> (3R)-3-Hydroxydecanoyl-[acyl-carrier protein]. (3R)-3-Hydroxydecanoyl-[acyl-carrier protein] + NADP+ <=> 3-Oxodecanoyl-[acp] + NADPH (R04534, EC 1.1.1.100). Catalysed by 3-oxoacyl-[acyl-carrier protein] reductase: P0Y56_02720, fabG, P0Y56_04230, P0Y56_14845.
Step 15: (3R)-3-Hydroxydecanoyl-[acyl-carrier protein] <=> trans-Dec-2-enoyl-[acp]. (3R)-3-Hydroxydecanoyl-[acyl-carrier protein] <=> trans-Dec-2-enoyl-[acp] + H2O (R04535, EC 4.2.1.59). Catalysed by 3-hydroxyacyl-[acyl-carrier-protein] dehydratase: fabZ.
Step 16: trans-Dec-2-enoyl-[acp] <=> Decanoyl-[acp]. Decanoyl-[acp] + NAD+ <=> trans-Dec-2-enoyl-[acp] + NADH + H+ (R04961, EC 1.3.1.9). Catalysed by enoyl-[acyl-carrier protein] reductase I: fabI; enoyl-[acyl-carrier protein] reductase II: P0Y56_11940. Alternatively: Decanoyl-[acp] + NADP+ <=> trans-Dec-2-enoyl-[acp] + NADPH + H+ (R04962, EC 1.3.1.10). Catalysed by enoyl-[acyl-carrier protein] reductase I: fabI.
Step 17: Decanoyl-[acp] + Malonyl-[acyl-carrier protein] <=> 3-Oxododecanoyl-[acp]. Decanoyl-[acp] + Malonyl-[acyl-carrier protein] <=> 3-Oxododecanoyl-[acp] + CO2 + Acyl-carrier protein (R04963, EC 2.3.1.179). Catalysed by 3-oxoacyl-[acyl-carrier-protein] synthase II: fabF.
Step 18: 3-Oxododecanoyl-[acp] <=> (3R)-3-Hydroxydodecanoyl-[acyl-carrier protein]. (3R)-3-Hydroxydodecanoyl-[acyl-carrier protein] + NADP+ <=> 3-Oxododecanoyl-[acp] + NADPH + H+ (R04964, EC 1.1.1.100). Catalysed by 3-oxoacyl-[acyl-carrier protein] reductase: P0Y56_02720, fabG, P0Y56_04230, P0Y56_14845.
Step 19: (3R)-3-Hydroxydodecanoyl-[acyl-carrier protein] <=> trans-Dodec-2-enoyl-[acp]. (3R)-3-Hydroxydodecanoyl-[acyl-carrier protein] <=> trans-Dodec-2-enoyl-[acp] + H2O (R04965, EC 4.2.1.59). Catalysed by 3-hydroxyacyl-[acyl-carrier-protein] dehydratase: fabZ.
Step 20: trans-Dodec-2-enoyl-[acp] <=> Dodecanoyl-[acyl-carrier protein]. Dodecanoyl-[acyl-carrier protein] + NAD+ <=> trans-Dodec-2-enoyl-[acp] + NADH + H+ (R04724, EC 1.3.1.9). Catalysed by enoyl-[acyl-carrier protein] reductase I: fabI; enoyl-[acyl-carrier protein] reductase II: P0Y56_11940. Alternatively: Dodecanoyl-[acyl-carrier protein] + NADP+ <=> trans-Dodec-2-enoyl-[acp] + NADPH + H+ (R04725, EC 1.3.1.10). Catalysed by enoyl-[acyl-carrier protein] reductase I: fabI.
Step 21: Dodecanoyl-[acyl-carrier protein] + Malonyl-[acyl-carrier protein] <=> 3-Oxotetradecanoyl-[acp]. Dodecanoyl-[acyl-carrier protein] + Malonyl-[acyl-carrier protein] <=> 3-Oxotetradecanoyl-[acp] + CO2 + Acyl-carrier protein (R04726, EC 2.3.1.179). Catalysed by 3-oxoacyl-[acyl-carrier-protein] synthase II: fabF.
Step 22: 3-Oxotetradecanoyl-[acp] <=> (3R)-3-Hydroxytetradecanoyl-[acyl-carrier protein]. (3R)-3-Hydroxytetradecanoyl-[acyl-carrier protein] + NADP+ <=> 3-Oxotetradecanoyl-[acp] + NADPH + H+ (R04566, EC 1.1.1.100). Catalysed by 3-oxoacyl-[acyl-carrier protein] reductase: P0Y56_02720, fabG, P0Y56_04230, P0Y56_14845.
Step 23: (3R)-3-Hydroxytetradecanoyl-[acyl-carrier protein] <=> trans-Tetradec-2-enoyl-[acp]. (3R)-3-Hydroxytetradecanoyl-[acyl-carrier protein] <=> trans-Tetradec-2-enoyl-[acp] + H2O (R04568, EC 4.2.1.59). Catalysed by 3-hydroxyacyl-[acyl-carrier-protein] dehydratase: fabZ.
Step 24: trans-Tetradec-2-enoyl-[acp] <=> Tetradecanoyl-[acp]. Tetradecanoyl-[acp] + NAD+ <=> trans-Tetradec-2-enoyl-[acp] + NADH + H+ (R04966, EC 1.3.1.9). Catalysed by enoyl-[acyl-carrier protein] reductase I: fabI; enoyl-[acyl-carrier protein] reductase II: P0Y56_11940. Alternatively: Tetradecanoyl-[acp] + NADP+ <=> trans-Tetradec-2-enoyl-[acp] + NADPH + H+ (R04967, EC 1.3.1.10). Catalysed by enoyl-[acyl-carrier protein] reductase I: fabI.
Step 25: Tetradecanoyl-[acp] + Malonyl-[acyl-carrier protein] <=> 3-Oxohexadecanoyl-[acp]. Tetradecanoyl-[acp] + Malonyl-[acyl-carrier protein] <=> 3-Oxohexadecanoyl-[acp] + CO2 + Acyl-carrier protein (R04968, EC 2.3.1.179). Catalysed by 3-oxoacyl-[acyl-carrier-protein] synthase II: fabF.
Step 26: 3-Oxohexadecanoyl-[acp] <=> (3R)-3-Hydroxypalmitoyl-[acyl-carrier protein]. (3R)-3-Hydroxypalmitoyl-[acyl-carrier protein] + NADP+ <=> 3-Oxohexadecanoyl-[acp] + NADPH + H+ (R04543, EC 1.1.1.100). Catalysed by 3-oxoacyl-[acyl-carrier protein] reductase: P0Y56_02720, fabG, P0Y56_04230, P0Y56_14845.
Step 27: (3R)-3-Hydroxypalmitoyl-[acyl-carrier protein] <=> trans-Hexadec-2-enoyl-[acp]. (3R)-3-Hydroxypalmitoyl-[acyl-carrier protein] <=> trans-Hexadec-2-enoyl-[acp] + H2O (R04544, EC 4.2.1.59). Catalysed by 3-hydroxyacyl-[acyl-carrier-protein] dehydratase: fabZ.
Step 28: trans-Hexadec-2-enoyl-[acp] <=> Hexadecanoyl-[acp]. Hexadecanoyl-[acp] + NAD+ <=> trans-Hexadec-2-enoyl-[acp] + NADH + H+ (R04969, EC 1.3.1.9). Catalysed by enoyl-[acyl-carrier protein] reductase I: fabI; enoyl-[acyl-carrier protein] reductase II: P0Y56_11940. Alternatively: Hexadecanoyl-[acp] + NADP+ <=> trans-Hexadec-2-enoyl-[acp] + NADPH + H+ (R04970, EC 1.3.1.10). Catalysed by enoyl-[acyl-carrier protein] reductase I: fabI.

[Citrate cycle (TCA cycle, Krebs cycle) (module M00009, complete in this genome)]
Step 1: Acetyl-CoA + Oxaloacetate <=> Citrate. Citrate + CoA <=> Acetyl-CoA + H2O + Oxaloacetate (R00351, EC 2.3.3.1). Catalysed by citrate synthase: P0Y56_01285, P0Y56_10055.
Step 2: Citrate <=> Isocitrate. Citrate <=> cis-Aconitate + H2O (R01325, EC 4.2.1.3). Catalysed by aconitate hydratase A / 2-methylisocitrate dehydratase: acnA (P0Y56_08085). Then: Isocitrate <=> cis-Aconitate + H2O (R01900, EC 4.2.1.3). Catalysed by aconitate hydratase A / 2-methylisocitrate dehydratase: acnA. Alternatively: Citrate <=> Isocitrate (R01324, EC 4.2.1.3). Catalysed by aconitate hydratase A / 2-methylisocitrate dehydratase: acnA.
Step 3: Isocitrate <=> 2-Oxoglutarate. Isocitrate + NADP+ <=> Oxalosuccinate + NADPH + H+ (R01899, EC 1.1.1.42). Catalysed by isocitrate dehydrogenase: P0Y56_03325. Then: Oxalosuccinate <=> 2-Oxoglutarate + CO2 (R00268, EC 1.1.1.42). Catalysed by isocitrate dehydrogenase: P0Y56_03325. Alternatively: Isocitrate + NADP+ <=> 2-Oxoglutarate + CO2 + NADPH + H+ (R00267, EC 1.1.1.42). Catalysed by isocitrate dehydrogenase: P0Y56_03325.
Step 4: 2-Oxoglutarate + Enzyme N6-(lipoyl)lysine => [Dihydrolipoyllysine-residue succinyltransferase] S-succinyldihydrolipoyllysine. 2-Oxoglutarate + Thiamin diphosphate <=> 3-Carboxy-1-hydroxypropyl-ThPP + CO2 (R00621, EC 1.2.4.2). Catalysed by 2-oxoglutarate dehydrogenase E1 component: P0Y56_03640. Then: 3-Carboxy-1-hydroxypropyl-ThPP + Enzyme N6-(lipoyl)lysine <=> [Dihydrolipoyllysine-residue succinyltransferase] S-succinyldihydrolipoyllysine + Thiamin diphosphate (R03316, EC 1.2.4.2). Catalysed by 2-oxoglutarate dehydrogenase E1 component: P0Y56_03640. Alternatively: 2-Oxoglutarate + Enzyme N6-(lipoyl)lysine <=> [Dihydrolipoyllysine-residue succinyltransferase] S-succinyldihydrolipoyllysine + CO2 (R01700, EC 1.2.4.2). Catalysed by 2-oxoglutarate dehydrogenase E1 component: P0Y56_03640.
Step 5: [Dihydrolipoyllysine-residue succinyltransferase] S-succinyldihydrolipoyllysine => Succinyl-CoA + Enzyme N6-(dihydrolipoyl)lysine. Succinyl-CoA + Enzyme N6-(dihydrolipoyl)lysine <=> CoA + [Dihydrolipoyllysine-residue succinyltransferase] S-succinyldihydrolipoyllysine (R02570, EC 2.3.1.61). Catalysed by 2-oxoglutarate dehydrogenase E2 component (dihydrolipoamide succinyltransferase): odhB (P0Y56_03645).
Step 6: Enzyme N6-(dihydrolipoyl)lysine <=> Enzyme N6-(lipoyl)lysine. Enzyme N6-(dihydrolipoyl)lysine + NAD+ <=> Enzyme N6-(lipoyl)lysine + NADH + H+ (R07618, EC 1.8.1.4). Catalysed by dihydrolipoyl dehydrogenase: lpdA (P0Y56_01610), lpdA (P0Y56_03650).
* Alternative to steps 4-5: 2-Oxoglutarate <=> Succinyl-CoA. 2 Reduced ferredoxin + Succinyl-CoA + CO2 + 2 H+ <=> 2 Oxidized ferredoxin + 2-Oxoglutarate + CoA (R01197, EC 1.2.7.11, 1.2.7.3). Catalysed by 2-oxoglutarate/2-oxoacid ferredoxin oxidoreductase subunit alpha: P0Y56_02610; 2-oxoglutarate/2-oxoacid ferredoxin oxidoreductase subunit beta: P0Y56_02600.
Step 7: Succinyl-CoA <=> Succinate. ATP + Succinate + CoA <=> ADP + Orthophosphate + Succinyl-CoA (R00405, EC 6.2.1.5). Catalysed by succinyl-CoA synthetase alpha subunit: sucD (P0Y56_03630); succinyl-CoA synthetase beta subunit: sucC (P0Y56_11005).
Step 8: Succinate <=> Fumarate. Quinone + Succinate <=> Hydroquinone + Fumarate (R02164, EC 1.3.5.1). Catalysed by succinate dehydrogenase flavoprotein subunit: sdhA (P0Y56_02705); succinate dehydrogenase iron-sulfur subunit: P0Y56_01050; succinate dehydrogenase cytochrome b subunit: sdhC (P0Y56_02715); succinate dehydrogenase membrane anchor subunit: sdhD (P0Y56_02710).
Step 9: Fumarate <=> (S)-Malate. (S)-Malate <=> Fumarate + H2O (R01082, EC 4.2.1.2). Catalysed by fumarate hydratase, class I: P0Y56_10540; fumarate hydratase, class II: fumC (P0Y56_09855).
Step 10: (S)-Malate <=> Oxaloacetate. (S)-Malate + NAD+ <=> Oxaloacetate + NADH + H+ (R00342, EC 1.1.1.37). Catalysed by malate dehydrogenase: mdh (P0Y56_03620).

[Tetrahydrofolate biosynthesis, GTP => THF (module M00126, complete in this genome)]
Step 1: GTP <=> Formamidopyrimidine nucleoside triphosphate. GTP + H2O <=> Formamidopyrimidine nucleoside triphosphate (R00428, EC 3.5.4.16). Catalysed by GTP cyclohydrolase IA: folE (P0Y56_00695).
Step 2: Formamidopyrimidine nucleoside triphosphate <=> 2,5-Diaminopyrimidine nucleoside triphosphate. Formamidopyrimidine nucleoside triphosphate + H2O <=> 2,5-Diaminopyrimidine nucleoside triphosphate + Formate (R05046, EC 3.5.4.16). Catalysed by GTP cyclohydrolase IA: folE.
Step 3: 2,5-Diaminopyrimidine nucleoside triphosphate <=> 2,5-Diamino-6-(5'-triphosphoryl-3',4'-trihydroxy-2'-oxopentyl)-amino-4-oxopyrimidine (R05048, EC 3.5.4.16). Catalysed by GTP cyclohydrolase IA: folE.
Step 4: 2,5-Diamino-6-(5'-triphosphoryl-3',4'-trihydroxy-2'-oxopentyl)-amino-4-oxopyrimidine <=> 7,8-Dihydroneopterin 3'-triphosphate. 7,8-Dihydroneopterin 3'-triphosphate + H2O <=> 2,5-Diamino-6-(5'-triphosphoryl-3',4'-trihydroxy-2'-oxopentyl)-amino-4-oxopyrimidine (R04639, EC 3.5.4.16). Catalysed by GTP cyclohydrolase IA: folE.
Step 5: 7,8-Dihydroneopterin 3'-triphosphate <=> Dihydroneopterin phosphate. Reaction R04638. No gene is listed for this step.
Step 6: Dihydroneopterin phosphate <=> 7,8-Dihydroneopterin. Reaction R04621. No gene is listed for this step.
* Alternative to steps 5-6: 7,8-Dihydroneopterin 3'-triphosphate <=> 7,8-Dihydroneopterin. 7,8-Dihydroneopterin 3'-triphosphate + 3 H2O <=> 7,8-Dihydroneopterin + 3 Orthophosphate (R04620, EC 3.1.3.1). Catalysed by alkaline phosphatase: phoA (P0Y56_09475); alkaline phosphatase D: family.
Step 7: 7,8-Dihydroneopterin <=> 6-(Hydroxymethyl)-7,8-dihydropterin. 7,8-Dihydroneopterin <=> Glycolaldehyde + 6-(Hydroxymethyl)-7,8-dihydropterin (R03504, EC 4.1.2.25). Catalysed by 7,8-dihydroneopterin aldolase/epimerase/oxygenase: P0Y56_04450.
Step 8: 6-(Hydroxymethyl)-7,8-dihydropterin <=> 6-Hydroxymethyl-7,8-dihydropterin diphosphate. ATP + 6-(Hydroxymethyl)-7,8-dihydropterin <=> AMP + 6-Hydroxymethyl-7,8-dihydropterin diphosphate (R03503, EC 2.7.6.3). Catalysed by 2-amino-4-hydroxy-6-hydroxymethyldihydropteridine diphosphokinase: folK (P0Y56_12505).
Step 9: From the product of step 7: 6-(Hydroxymethyl)-7,8-dihydropterin <=> Dihydropteroate. 6-(Hydroxymethyl)-7,8-dihydropterin + 4-Aminobenzoate <=> Dihydropteroate + H2O (R03066, EC 2.5.1.15). Catalysed by dihydropteroate synthase: folP (P0Y56_04880).
Step 10: From the product of step 8: 6-Hydroxymethyl-7,8-dihydropterin diphosphate <=> Dihydropteroate. 6-Hydroxymethyl-7,8-dihydropterin diphosphate + 4-Aminobenzoate <=> Diphosphate + Dihydropteroate (R03067, EC 2.5.1.15). Catalysed by dihydropteroate synthase: folP.
Step 11: Dihydropteroate <=> Dihydrofolate. ATP + Dihydropteroate + L-Glutamate <=> ADP + Orthophosphate + Dihydrofolate (R02237, EC 6.3.2.12, 6.3.2.17). Catalysed by dihydrofolate synthase / folylpolyglutamate synthase: P0Y56_03250.
Step 12: Dihydrofolate <=> Tetrahydrofolate. Tetrahydrofolate + NAD+ <=> Dihydrofolate + NADH + H+ (R00936, EC 1.5.1.3). Catalysed by dihydrofolate reductase: P0Y56_11050. Alternatively: Tetrahydrofolate + NADP+ <=> Dihydrofolate + NADPH + H+ (R00939, EC 1.5.1.3). Catalysed by dihydrofolate reductase: P0Y56_11050.

[Valine/isoleucine biosynthesis, pyruvate => valine / 2-oxobutanoate => isoleucine (module M00019, complete in this genome)]
Step 1: Pyruvate <=> (S)-2-Acetolactate. (S)-2-Acetolactate + CO2 <=> 2 Pyruvate (R00226, EC 2.2.1.6). Catalysed by acetolactate synthase I/II/III large subunit: P0Y56_00305, ilvB (P0Y56_02275); acetolactate synthase I/III small subunit: ilvN (P0Y56_02280).
Step 2: (S)-2-Acetolactate <=> 3-Hydroxy-3-methyl-2-oxobutanoic acid (R05071, EC 1.1.1.86). Catalysed by ketol-acid reductoisomerase: ilvC (P0Y56_02285).
Step 3: 3-Hydroxy-3-methyl-2-oxobutanoic acid => (R)-2,3-Dihydroxy-3-methylbutanoate. (R)-2,3-Dihydroxy-3-methylbutanoate + NADP+ <=> 3-Hydroxy-3-methyl-2-oxobutanoic acid + NADPH + H+ (R04440, EC 1.1.1.86). Catalysed by ketol-acid reductoisomerase: ilvC.
* Alternative to steps 2-3: (S)-2-Acetolactate => (R)-2,3-Dihydroxy-3-methylbutanoate. (R)-2,3-Dihydroxy-3-methylbutanoate + NADP+ <=> (S)-2-Acetolactate + NADPH + H+ (R04439, EC 1.1.1.86). Catalysed by ketol-acid reductoisomerase: ilvC.
Step 4: (R)-2,3-Dihydroxy-3-methylbutanoate <=> 3-Methyl-2-oxobutanoic acid. (R)-2,3-Dihydroxy-3-methylbutanoate <=> 3-Methyl-2-oxobutanoic acid + H2O (R04441, EC 4.2.1.9). Catalysed by dihydroxy-acid dehydratase: ilvD (P0Y56_00930), P0Y56_07855.
Step 5: 3-Methyl-2-oxobutanoic acid <=> L-Valine. L-Valine + 2-Oxoglutarate <=> 3-Methyl-2-oxobutanoic acid + L-Glutamate (R01214, EC 2.6.1.42). Catalysed by branched-chain amino acid aminotransferase: P0Y56_04015.
Step 6: New starting compound: 2-Oxobutanoate <=> (S)-2-Aceto-2-hydroxybutanoate. Pyruvate + 2-Oxobutanoate <=> (S)-2-Aceto-2-hydroxybutanoate + CO2 (R08648, EC 2.2.1.6). Catalysed by acetolactate synthase I/II/III large subunit: P0Y56_00305, ilvB; acetolactate synthase I/III small subunit: ilvN.
Step 7: (S)-2-Aceto-2-hydroxybutanoate <=> (R)-3-Hydroxy-3-methyl-2-oxopentanoate (R05069, EC 1.1.1.86). Catalysed by ketol-acid reductoisomerase: ilvC.
Step 8: (R)-3-Hydroxy-3-methyl-2-oxopentanoate => (R)-2,3-Dihydroxy-3-methylpentanoate. (R)-2,3-Dihydroxy-3-methylpentanoate + NADP+ <=> (R)-3-Hydroxy-3-methyl-2-oxopentanoate + NADPH + H+ (R05068, EC 1.1.1.86). Catalysed by ketol-acid reductoisomerase: ilvC.
Step 9: (R)-2,3-Dihydroxy-3-methylpentanoate <=> (S)-3-Methyl-2-oxopentanoic acid. (R)-2,3-Dihydroxy-3-methylpentanoate <=> (S)-3-Methyl-2-oxopentanoic acid + H2O (R05070, EC 4.2.1.9). Catalysed by dihydroxy-acid dehydratase: ilvD, P0Y56_07855.
Step 10: (S)-3-Methyl-2-oxopentanoic acid <=> L-Isoleucine. L-Isoleucine + 2-Oxoglutarate <=> (S)-3-Methyl-2-oxopentanoic acid + L-Glutamate (R02199, EC 2.6.1.42). Catalysed by branched-chain amino acid aminotransferase: P0Y56_04015.

[De novo purine biosynthesis, PRPP + glutamine => IMP (module M00048, complete in this genome)]
Step 1: 5-Phospho-alpha-D-ribose 1-diphosphate + L-Glutamine <=> 5-Phosphoribosylamine. 5-Phosphoribosylamine + Diphosphate + L-Glutamate <=> L-Glutamine + 5-Phospho-alpha-D-ribose 1-diphosphate + H2O (R01072, EC 2.4.2.14). Catalysed by amidophosphoribosyltransferase: purF (P0Y56_02570).
Step 2: 5-Phosphoribosylamine <=> 5'-Phosphoribosylglycinamide. ATP + 5-Phosphoribosylamine + Glycine <=> ADP + Orthophosphate + 5'-Phosphoribosylglycinamide (R04144, EC 6.3.4.13). Catalysed by phosphoribosylamine---glycine ligase: purD (P0Y56_10390).
Step 3: 5'-Phosphoribosylglycinamide <=> 5'-Phosphoribosyl-N-formylglycinamide. 10-Formyltetrahydrofolate + 5'-Phosphoribosylglycinamide <=> Tetrahydrofolate + 5'-Phosphoribosyl-N-formylglycinamide (R04325, EC 2.1.2.2). Catalysed by phosphoribosylglycinamide formyltransferase 1: P0Y56_16730.
Step 4: 5'-Phosphoribosyl-N-formylglycinamide <=> 2-(Formamido)-N1-(5'-phosphoribosyl)acetamidine. ATP + 5'-Phosphoribosyl-N-formylglycinamide + L-Glutamine + H2O <=> ADP + Orthophosphate + 2-(Formamido)-N1-(5'-phosphoribosyl)acetamidine + L-Glutamate (R04463, EC 6.3.5.3). Catalysed by phosphoribosylformylglycinamidine synthase subunit PurS: purS (P0Y56_16825); phosphoribosylformylglycinamidine synthase subunit PurQ / glutaminase: purQ (P0Y56_16820); phosphoribosylformylglycinamidine synthase subunit PurL: purL (P0Y56_02250).
Step 5: 2-(Formamido)-N1-(5'-phosphoribosyl)acetamidine <=> Aminoimidazole ribotide. ATP + 2-(Formamido)-N1-(5'-phosphoribosyl)acetamidine <=> ADP + Orthophosphate + Aminoimidazole ribotide (R04208, EC 6.3.3.1). Catalysed by phosphoribosylformylglycinamidine cyclo-ligase: purM (P0Y56_16735).
Step 6: Aminoimidazole ribotide <=> 5-Carboxyamino-1-(5-phospho-D-ribosyl)imidazole. ATP + Aminoimidazole ribotide + HCO3- <=> ADP + Orthophosphate + 5-Carboxyamino-1-(5-phospho-D-ribosyl)imidazole (R07404, EC 6.3.4.18). Catalysed by 5-(carboxyamino)imidazole ribonucleotide synthase: P0Y56_11055.
Step 7: 5-Carboxyamino-1-(5-phospho-D-ribosyl)imidazole <=> 1-(5-Phospho-D-ribosyl)-5-amino-4-imidazolecarboxylate (R07405, EC 5.4.99.18). Catalysed by 5-(carboxyamino)imidazole ribonucleotide mutase: purE (P0Y56_11060).
Step 8: 1-(5-Phospho-D-ribosyl)-5-amino-4-imidazolecarboxylate <=> 1-(5'-Phosphoribosyl)-5-amino-4-(N-succinocarboxamide)-imidazole. ATP + 1-(5-Phospho-D-ribosyl)-5-amino-4-imidazolecarboxylate + L-Aspartate <=> ADP + Orthophosphate + 1-(5'-Phosphoribosyl)-5-amino-4-(N-succinocarboxamide)-imidazole (R04591, EC 6.3.2.6). Catalysed by phosphoribosylaminoimidazole-succinocarboxamide synthase: P0Y56_16835.
Step 9: 1-(5'-Phosphoribosyl)-5-amino-4-(N-succinocarboxamide)-imidazole <=> 1-(5'-Phosphoribosyl)-5-amino-4-imidazolecarboxamide. 1-(5'-Phosphoribosyl)-5-amino-4-(N-succinocarboxamide)-imidazole <=> Fumarate + 1-(5'-Phosphoribosyl)-5-amino-4-imidazolecarboxamide (R04559, EC 4.3.2.2). Catalysed by adenylosuccinate lyase: purB (P0Y56_03205).
Step 10: 1-(5'-Phosphoribosyl)-5-amino-4-imidazolecarboxamide <=> 1-(5'-Phosphoribosyl)-5-formamido-4-imidazolecarboxamide. 10-Formyltetrahydrofolate + 1-(5'-Phosphoribosyl)-5-amino-4-imidazolecarboxamide <=> Tetrahydrofolate + 1-(5'-Phosphoribosyl)-5-formamido-4-imidazolecarboxamide (R04560, EC 2.1.2.3). Catalysed by phosphoribosylaminoimidazolecarboxamide formyltransferase / IMP cyclohydrolase: purH (P0Y56_10245).
Step 11: 1-(5'-Phosphoribosyl)-5-formamido-4-imidazolecarboxamide <=> IMP. IMP + H2O <=> 1-(5'-Phosphoribosyl)-5-formamido-4-imidazolecarboxamide (R01127, EC 3.5.4.10). Catalysed by phosphoribosylaminoimidazolecarboxamide formyltransferase / IMP cyclohydrolase: purH.

[Histidine biosynthesis, PRPP => histidine (module M00026, complete in this genome)]
Step 1: 5-Phospho-alpha-D-ribose 1-diphosphate <=> 1-(5-Phospho-D-ribosyl)-ATP. 1-(5-Phospho-D-ribosyl)-ATP + Diphosphate <=> ATP + 5-Phospho-alpha-D-ribose 1-diphosphate (R01071, EC 2.4.2.17). Catalysed by ATP phosphoribosyltransferase: hisG (P0Y56_05185); ATP phosphoribosyltransferase regulatory subunit: P0Y56_16935.
Step 2: 1-(5-Phospho-D-ribosyl)-ATP <=> Phosphoribosyl-AMP. 1-(5-Phospho-D-ribosyl)-ATP + H2O <=> Phosphoribosyl-AMP + Diphosphate (R04035, EC 3.6.1.31). Catalysed by phosphoribosyl-ATP pyrophosphohydrolase: P0Y56_06390.
Step 3: Phosphoribosyl-AMP <=> 5-(5-Phospho-D-ribosylaminoformimino)-1-(5-phosphoribosyl)-imidazole-4-carboxamide. Phosphoribosyl-AMP + H2O <=> 5-(5-Phospho-D-ribosylaminoformimino)-1-(5-phosphoribosyl)-imidazole-4-carboxamide (R04037, EC 3.5.4.19). Catalysed by phosphoribosyl-AMP cyclohydrolase: hisI (P0Y56_01895).
Step 4: 5-(5-Phospho-D-ribosylaminoformimino)-1-(5-phosphoribosyl)-imidazole-4-carboxamide <=> N-(5'-Phospho-D-1'-ribulosylformimino)-5-amino-1-(5''-phospho-D-ribosyl)-4-imidazolecarboxamide (R04640, EC 5.3.1.16). Catalysed by phosphoribosylformimino-5-aminoimidazole carboxamide ribotide isomerase: hisA (P0Y56_06400).
Step 5: N-(5'-Phospho-D-1'-ribulosylformimino)-5-amino-1-(5''-phospho-D-ribosyl)-4-imidazolecarboxamide <=> D-erythro-1-(Imidazol-4-yl)glycerol 3-phosphate. N-(5'-Phospho-D-1'-ribulosylformimino)-5-amino-1-(5''-phospho-D-ribosyl)-4-imidazolecarboxamide + L-Glutamine <=> D-erythro-1-(Imidazol-4-yl)glycerol 3-phosphate + 1-(5'-Phosphoribosyl)-5-amino-4-imidazolecarboxamide + L-Glutamate (R04558, EC 4.3.2.10). Catalysed by imidazole glycerol-phosphate synthase subunit HisF: hisF (P0Y56_06395); imidazole glycerol-phosphate synthase subunit HisH: hisH (P0Y56_06405).
Step 6: D-erythro-1-(Imidazol-4-yl)glycerol 3-phosphate <=> 3-(Imidazol-4-yl)-2-oxopropyl phosphate. D-erythro-1-(Imidazol-4-yl)glycerol 3-phosphate <=> 3-(Imidazol-4-yl)-2-oxopropyl phosphate + H2O (R03457, EC 4.2.1.19). Catalysed by imidazoleglycerol-phosphate dehydratase: hisB (P0Y56_06410).
Step 7: 3-(Imidazol-4-yl)-2-oxopropyl phosphate <=> L-Histidinol phosphate. L-Histidinol phosphate + 2-Oxoglutarate <=> 3-(Imidazol-4-yl)-2-oxopropyl phosphate + L-Glutamate (R03243, EC 2.6.1.9). Catalysed by histidinol-phosphate aminotransferase: P0Y56_08430.
Step 8: L-Histidinol phosphate <=> L-Histidinol. L-Histidinol phosphate + H2O <=> L-Histidinol + Orthophosphate (R03013, EC 3.1.3.15). Catalysed by histidinol-phosphatase: P0Y56_11505.
Step 9: L-Histidinol <=> L-Histidinal. L-Histidinol + NAD+ <=> L-Histidinal + NADH + H+ (R03012, EC 1.1.1.23). Catalysed by histidinol dehydrogenase: hisD (P0Y56_05190).
Step 10: L-Histidinal <=> L-Histidine. L-Histidinal + H2O + NAD+ <=> L-Histidine + NADH + H+ (R01163, EC 1.1.1.23). Catalysed by histidinol dehydrogenase: hisD.

[Lysine biosynthesis, succinyl-DAP pathway, aspartate => lysine (module M00016, complete in this genome)]
Step 1: L-Aspartate <=> 4-Phospho-L-aspartate. ATP + L-Aspartate <=> ADP + 4-Phospho-L-aspartate (R00480, EC 2.7.2.4). Catalysed by aspartate kinase: P0Y56_11915.
Step 2: 4-Phospho-L-aspartate <=> L-Aspartate 4-semialdehyde. L-Aspartate 4-semialdehyde + Orthophosphate + NADP+ <=> 4-Phospho-L-aspartate + NADPH + H+ (R02291, EC 1.2.1.11). Catalysed by aspartate-semialdehyde dehydrogenase: P0Y56_03055, P0Y56_10295.
Step 3: L-Aspartate 4-semialdehyde <=> (2S,4S)-4-Hydroxy-2,3,4,5-tetrahydrodipicolinate. L-Aspartate 4-semialdehyde + Pyruvate <=> (2S,4S)-4-Hydroxy-2,3,4,5-tetrahydrodipicolinate + H2O (R10147, EC 4.3.3.7). Catalysed by 4-hydroxy-tetrahydrodipicolinate synthase: dapA (P0Y56_03395).
Step 4: (2S,4S)-4-Hydroxy-2,3,4,5-tetrahydrodipicolinate <=> 2,3,4,5-Tetrahydrodipicolinate. 2,3,4,5-Tetrahydrodipicolinate + NAD+ + H2O <=> (2S,4S)-4-Hydroxy-2,3,4,5-tetrahydrodipicolinate + NADH + H+ (R04198, EC 1.17.1.8). Catalysed by 4-hydroxy-tetrahydrodipicolinate reductase: dapB (P0Y56_08275). Alternatively: 2,3,4,5-Tetrahydrodipicolinate + NADP+ + H2O <=> (2S,4S)-4-Hydroxy-2,3,4,5-tetrahydrodipicolinate + NADPH + H+ (R04199, EC 1.17.1.8). Catalysed by 4-hydroxy-tetrahydrodipicolinate reductase: dapB.
Step 5: 2,3,4,5-Tetrahydrodipicolinate <=> N-Succinyl-2-L-amino-6-oxoheptanedioate. Succinyl-CoA + 2,3,4,5-Tetrahydrodipicolinate + H2O <=> CoA + N-Succinyl-2-L-amino-6-oxoheptanedioate (R04365, EC 2.3.1.117). Catalysed by 2,3,4,5-tetrahydropyridine-2,6-dicarboxylate N-succinyltransferase: dapD (P0Y56_06435).
Step 6: N-Succinyl-2-L-amino-6-oxoheptanedioate <=> N-Succinyl-LL-2,6-diaminoheptanedioate. N-Succinyl-LL-2,6-diaminoheptanedioate + 2-Oxoglutarate <=> N-Succinyl-2-L-amino-6-oxoheptanedioate + L-Glutamate (R04475, EC 2.6.1.17). Catalysed by acetylornithine/N-succinyldiaminopimelate aminotransferase: P0Y56_11400; N-succinyldiaminopimelate aminotransferase: P0Y56_15610.
Step 7: N-Succinyl-LL-2,6-diaminoheptanedioate <=> LL-2,6-Diaminoheptanedioate. N-Succinyl-LL-2,6-diaminoheptanedioate + H2O <=> Succinate + LL-2,6-Diaminoheptanedioate (R02734, EC 3.5.1.18). Catalysed by succinyl-diaminopimelate desuccinylase: dapE (P0Y56_12385).
Step 8: LL-2,6-Diaminoheptanedioate <=> meso-2,6-Diaminoheptanedioate (R02735, EC 5.1.1.7). Catalysed by diaminopimelate epimerase: dapF (P0Y56_00285).
Step 9: meso-2,6-Diaminoheptanedioate <=> L-Lysine. meso-2,6-Diaminoheptanedioate <=> L-Lysine + CO2 (R00451, EC 4.1.1.20). Catalysed by diaminopimelate decarboxylase: lysA (P0Y56_04575).

[Deoxyribonucleotide biosynthesis, ADP/GDP/CDP/UDP => dATP/dGTP/dCTP/dUTP (module M00053, complete in this genome)]
Step 1: ADP <=> dADP. dADP + Thioredoxin disulfide + H2O <=> Thioredoxin + ADP (R02017, EC 1.17.4.1). Catalysed by ribonucleoside-diphosphate reductase alpha chain: P0Y56_09540; ribonucleoside-diphosphate reductase beta chain: P0Y56_09575.
Step 2: dADP <=> dATP. ATP + dADP <=> ADP + dATP (R01137, EC 2.7.4.6). Catalysed by nucleoside-diphosphate kinase: ndk (P0Y56_16710).
Step 3: New starting compound: GDP <=> dGDP. dGDP + Thioredoxin disulfide + H2O <=> GDP + Thioredoxin (R02019, EC 1.17.4.1). Catalysed by ribonucleoside-diphosphate reductase alpha chain: P0Y56_09540; ribonucleoside-diphosphate reductase beta chain: P0Y56_09575.
Step 4: dGDP <=> dGTP. ATP + dGDP <=> ADP + dGTP (R01857, EC 2.7.4.6). Catalysed by nucleoside-diphosphate kinase: ndk.
Step 5: New starting compound: CDP <=> dCDP. dCDP + Thioredoxin disulfide + H2O <=> Thioredoxin + CDP (R02024, EC 1.17.4.1). Catalysed by ribonucleoside-diphosphate reductase alpha chain: P0Y56_09540; ribonucleoside-diphosphate reductase beta chain: P0Y56_09575.
Step 6: dCDP <=> dCTP. ATP + dCDP <=> ADP + dCTP (R02326, EC 2.7.4.6). Catalysed by nucleoside-diphosphate kinase: ndk.
Step 7: New starting compound: UDP <=> dUDP. dUDP + Thioredoxin disulfide + H2O <=> Thioredoxin + UDP (R02018, EC 1.17.4.1). Catalysed by ribonucleoside-diphosphate reductase alpha chain: P0Y56_09540; ribonucleoside-diphosphate reductase beta chain: P0Y56_09575.
Step 8: dUDP <=> dUTP. ATP + dUDP <=> ADP + dUTP (R02331, EC 2.7.4.6). Catalysed by nucleoside-diphosphate kinase: ndk.
